One subsystem of EMBL GEMs Helicobacter canadensis MIT 98 5491, a genome-scale metabolic model of Helicobacter canadensis MIT 98 5491: 3 reactions and 3 genes.
The model file names no subsystems; reactions are grouped by the subsystem or pathway that their identifiers have in BiGG, VMH, KEGG or MetaCyc, so a group may be only a fragment of its pathway.

1. Murein polymerizing transglycosylase
   2 Undecaprenyl-diphospho-N-acetylmuramoyl-(N-acetylglucosamine)-L-ala-D-glu-meso-2,6-diaminopimeloyl-D-ala-D-ala [cytosol] -> 2 H+ [cytosol] + 2 Undecaprenyl diphosphate [cytosol] + Two linked disacharide pentapeptide murein units (uncrosslinked, middle of chain) [periplasm]
   Genes: WP_006655078.1 or WP_006655804.1

2. Murein crosslinking transpeptidase 1B:(A2pm->A2pm) (periplasm)
   Two linked disacharide pentapeptide murein units (uncrosslinked, middle of chain) -> D-Alanyl-D-alanine + Two disacharide linked murein units, pentapeptide corsslinked tripeptide (A2pm->A2pm) (middle of chain)  (periplasm)
   Genes: WP_006656606.1

3. Murein L,D-carboxypeptidase (murein5px3p) (periplasm), EC 3.4.17.13
   H2O + Two disacharide linked murein units, pentapeptide corsslinked tripeptide (A2pm->A2pm) (middle of chain) -> D-Alanyl-D-alanine + Two disacharide linked murein units, tripeptide crosslinked tripeptide (A2pm->A2pm) (middle of chain)  (periplasm)

Subsystem: Murein Biosynthesis